# Cardiolipin Biosynthesis CL(i-13:0/a-17:0/a-17:0/i-22:0) (SMP0055978, PW056895)

Organism: Homo sapiens
Category: Disease

## Description
Cardiolipin (CL) is an important component of the inner mitochondrial membrane where it constitutes about 20% of the total lipid composition. It is essential for the optimal function of numerous enzymes that are involved in mitochondrial energy metabolism. (Wikipedia) Cardiolipin biosynthesis occurs mainly in the mitochondria, but there also exists an alternative synthesis route for CDP-diacylglycerol that takes place in the endoplasmic reticulum. This second route may supplement this pathway. All membrane-localized enzymes are coloured dark green in the image. First, dihydroxyacetone phosphate (or glycerone phosphate) from glycolysis is used by the cytosolic enzyme glycerol-3-phosphate dehydrogenase [NAD(+)] to synthesize sn-glycerol 3-phosphate. Second, the mitochondrial outer membrane enzyme glycerol-3-phosphate acyltransferase esterifies an acyl-group to the sn-1 position of sn-glycerol 3-phosphate to form 1-acyl-sn-glycerol 3-phosphate (lysophosphatidic acid or LPA). Third, the enzyme 1-acyl-sn-glycerol-3-phosphate acyltransferase converts LPA into phosphatidic acid (PA or 1,2-diacyl-sn-glycerol 3-phosphate) by esterifying an acyl-group to the sn-2 position of the glycerol backbone. PA is then transferred to the inner mitochondrial membrane to continue cardiolipin synthesis. Fourth, magnesium-dependent phosphatidate cytidylyltransferase catalyzes the conversion of PA into CDP-diacylglycerol. Fifth, CDP-diacylglycerol--glycerol-3-phosphate 3-phosphatidyltransferase synthesizes phosphatidylglycerophosphate (PGP). Sixth, phosphatidylglycerophosphatase and protein-tyrosine phosphatase dephosphorylates PGP to form phosphatidylglycerol (PG). Last, cardiolipin synthase catalyzes the synthesis of cardiolipin by transferring a phosphatidyl group from a second CDP-diacylglycerol to PG. It requires a divalent metal cation cofactor. Newly synthesized cardiolipins undergo remodeling, a process carried out by the enzyme tafazzin. A mutated tafazzin gene disrupts this post-synthetic remodeling and causes Barth syndrome (BTHS), an X-linked human disease (PMID: 16973164). BTHS patients seem to lack acyl specificity and consequently, many potential cardiolipin species can exist (PMID: 16226238).

## Reactions
1. NADH + Dihydroxyacetone phosphate + Hydrogen Ion => NAD + Glycerol 3-phosphate; enzyme: Glycerol-3-phosphate dehydrogenase [NAD(+)], cytoplasmic (GPD1)
2. Isotridecanoyl-CoA + Glycerol 3-phosphate => Coenzyme A + LPA(i-13:0/0:0); enzyme: Glycerol-3-phosphate acyltransferase 1, mitochondrial (GPAM)
3. Anteisoheptadecanoyl-CoA + LPA(i-13:0/0:0) => Coenzyme A + PA(i-13:0/a-17:0); enzyme: 1-acyl-sn-glycerol-3-phosphate acyltransferase epsilon (AGPAT5)
4. Cytidine triphosphate + PA(i-13:0/a-17:0) => CDP-DG(i-13:0/a-17:0) + Pyrophosphate; enzyme: Phosphatidate cytidylyltransferase 2 (CDS2); EC 2.7.7.41
5. CDP-DG(i-13:0/a-17:0) + Glycerol 3-phosphate => Cytidine monophosphate + PGP(i-13:0/a-17:0); enzyme: CDP-diacylglycerol--glycerol-3-phosphate 3-phosphatidyltransferase, mitochondrial (PGS1); EC 2.7.8.5
6. Water + PGP(i-13:0/a-17:0) => PG(i-13:0/a-17:0) + Phosphate; enzyme: Phosphatidylglycerophosphatase and protein-tyrosine phosphatase 1 (PTPMT1)
7. CDP-DG(a-17:0/i-22:0) + PG(i-13:0/a-17:0) => Cytidine monophosphate + CL(i-13:0/a-17:0/a-17:0/i-22:0); enzyme: Cardiolipin synthase (CRLS1)

## Linked pathways
Glycolysis via Dihydroxyacetone phosphate

## Proteins
Phosphatidate cytidylyltransferase 2 (CDS2, O95674); Cardiolipin synthase (CRLS1, Q9UJA2); CDP-diacylglycerol--glycerol-3-phosphate 3-phosphatidyltransferase, mitochondrial (PGS1, Q32NB8); Glycerol-3-phosphate acyltransferase 1, mitochondrial (GPAM, Q9HCL2); Glycerol-3-phosphate dehydrogenase [NAD(+)], cytoplasmic (GPD1, P21695); Phosphatidylglycerophosphatase and protein-tyrosine phosphatase 1 (PTPMT1, Q8WUK0); 1-acyl-sn-glycerol-3-phosphate acyltransferase epsilon (AGPAT5, Q9NUQ2)

## Metabolites
Anteisoheptadecanoyl-CoA; CDP-DG(a-17:0/i-22:0); CDP-DG(i-13:0/a-17:0); CL(i-13:0/a-17:0/a-17:0/i-22:0); Coenzyme A; Cytidine monophosphate; Cytidine triphosphate; Dihydroxyacetone phosphate; Glycerol 3-phosphate; Hydrogen Ion; Isotridecanoyl-CoA; LPA(i-13:0/0:0); NAD; NADH; PA(i-13:0/a-17:0); PG(i-13:0/a-17:0); PGP(i-13:0/a-17:0); Phosphate; Pyrophosphate; Water

## References
PMID 16678169, PMID 21173190, PMID 22409430, PMID 18238778, PMID 16460752, PMID 24549054, PMID 7772607, PMID 14702039, PMID 17974005